Inositol phosphate metabolism in Vibrio mimicus VM573
Subsystem of AGORA2 Vibrio mimicus VM573, a genome-scale metabolic model of Vibrio mimicus VM573, version 2.01. It holds 8 reactions and 7 genes.

reaction | equation | compartment | EC | gene rule | PMID
1-Phosphatidyl-1D-Myo-Inositol-3, 4-Bisphosphate 4-Phosphohydrolase | H2O + 1-phosphatidyl-1D-myo-inositol 3,4-bisphosphate(5-) => 1-phosphatidyl-1D-myo-inositol 3-phosphate(3-) + phosphate | cytosol | 3.1.3.66 | VMD_RS15510 | -
Inositol-1, 4, 5-Trisphosphate 3-Kinase | ATP + 1D-myo-inositol 1,4,5-trisphosphate(6-) => ADP + H+ + 1D-myo-inositol 1,3,4,5-tetrakisphosphate(8-) | cytosol | - | VMD_RS10865 or WP_032470683.1 | -
Myo-Inositol 1-Phosphatase | H2O + 1D-myo-inositol 1-phosphate(2-) => myo-inositol + phosphate | cytosol | 3.1.3.25 | VMD_RS17645 | -
Inositol-3, 4-Bisphosphate 4-Phosphatase | H2O + 1D-myo-Inositol 3,4-bisphosphate => 1D-myo-inositol 3-phosphate(2-) + phosphate | cytosol | 3.1.3.66 | VMD_RS15510 | -
Myo-Inositol 3-Phosphatase | H2O + 1D-myo-inositol 3-phosphate(2-) => myo-inositol + phosphate | cytosol | 3.1.3.25 | VMD_RS17645 | -
Myo-Inositol 4-Phosphatase | H2O + 1D-myo-inositol 4-phosphate(2-) => myo-inositol + phosphate | cytosol | 3.1.3.25 | VMD_RS17645 | -
myo-Inositol-hexakisphosphate 6-phosphohydrolase | H2O + myo-inositol hexakisphosphate(12-) <=> myo-inositol 1,3,4,5,6-pentakisphosphate(10-) + phosphate | cytosol | - | VMD_RS13080 or WP_000339694.1 | -
ATP:1-phosphatidyl-1D-myo-inositol-4-phosphate 5-phosphotransferase | ATP + 1-phosphatidyl-1D-myo-inositol 4-phosphate(3-) <=> ADP + H+ + phosphatidylinositol 4,5-bisphosphate | cytosol | - | aroK | -